Mismatch repair - Halomonas sp. 'Soap Lake #7'
KEGG pathway haso03430
Organism: Halomonas sp. 'Soap Lake #7' (Prokaryotes > Bacteria > other Gammaproteobacteria > Halomonas)
The steps and any description are KEGG's general ones. This genome's genes are matched to them by orthology.
Only part of this genome's gene assignments is listed here.
Class: Genetic Information Processing > Replication and repair

DNA mismatch repair (MMR) is a highly conserved biological pathway that plays a key role in maintaining genomic stability. MMR corrects DNA mismatches generated during DNA replication, thereby preventing mutations from becoming permanent in dividing cells. MMR also suppresses homologous recombination and was recently shown to play a role in DNA damage signaling. Defects in MMR are associated with genome-wide instability, predisposition to certain types of cancer including HNPCC, resistance to certain chemotherapeutic agents, and abnormalities in meiosis and sterility in mammalian systems. The Escherichia coli MMR pathway has been extensively studied and is well characterized. In E. coli, the mismatch-activated MutS-MutL-ATP complex licenses MutH to incise the nearest unmethylated GATC sequence. UvrD and an exonuclease generate a gap. This gap is filled by pol III and DNA ligase. The GATC sites are then methylated by Dam. Several human MMR proteins have been identified based on their homology to E. coli MMR proteins. These include human homologs of MutS and MutL. Although E. coli MutS and MutL proteins are homodimers, human MutS and MutL homologs are heterodimers. The role of hemimethylated dGATC sites as a signal for strand discrimination is not conserved from E. coli to human. Human MMR is presumed to be nick-directed in vivo, and is thought to discriminate daughter and template strands using a strand-specific nick.

## Genes
- B2G49_14215: exodeoxyribonuclease I [K01141; EC 3.1.11.1]
- ligA (B2G49_12775): DNA ligase (NAD(+)) LigA [K01972; EC 6.5.1.2]
- B2G49_19345: DNA ligase B [K01972; EC 6.5.1.2]
- B2G49_13865: DNA polymerase III subunit alpha [K02337; EC 2.7.7.7]
- B2G49_19060: DNA polymerase III subunit beta [K02338; EC 2.7.7.7]
- B2G49_13685: DNA polymerase III subunit chi [K02339; EC 2.7.7.7]
- B2G49_08660: DNA polymerase III subunit delta [K02340; EC 2.7.7.7]
- B2G49_05505: DNA polymerase III subunit delta' [K02341; EC 2.7.7.7]
- B2G49_00225: DNA polymerase III subunit epsilon [K02342; EC 2.7.7.7]
- B2G49_06645: DNA polymerase III subunit epsilon [K02342; EC 2.7.7.7]
- B2G49_07600: DNA polymerase III subunit epsilon [K02342; EC 2.7.7.7]
- B2G49_12350: DNA polymerase III subunit epsilon [K02342; EC 2.7.7.7]
- B2G49_10270: hypothetical protein [K02343; EC 2.7.7.7]
- B2G49_19750: single-stranded DNA-binding protein [K03111]
- B2G49_12910: DNA mismatch repair protein MutS [K03555]
- B2G49_04935: DNA mismatch repair protein MutL [K03572]
- B2G49_00755: exodeoxyribonuclease VII large subunit [K03601; EC 3.1.11.6]
- B2G49_17655: exodeoxyribonuclease VII small subunit [K03602; EC 3.1.11.6]
- B2G49_05525: DNA helicase UvrD [K03657; EC 5.6.2.4]
- B2G49_18515: DNA helicase II [K03657; EC 5.6.2.4]
- B2G49_12190: restriction endonuclease subunit M [K06223; EC 2.1.1.72]
- B2G49_14135: DHH family phosphoesterase [K07462; EC 3.1.-.-]
